1206745.3 (emmamglass/PATHGENN): Pentose phosphate pathway
Organism: Helicobacter cinaedi CCUG 18818 = ATCC BAA-847
10 reactions and 15 genes.
The model file names no subsystems; reactions are grouped by the subsystem or pathway that their identifiers have in BiGG, VMH, KEGG or MetaCyc, so a group may be only a fragment of its pathway.
Identifiers like hcb:HCBAA847_1360 are KEGG genes, often of other species, which seem to stand in for this genome's matching genes.

- ribose-5-phosphate + ATP <=> PRPP + AMP + H+ in the cytosol. 5-phosphoribose pyrophosphorylase (EC 2.7.6.1), encoded by hcb:HCBAA847_1360.
- Glycerate + ATP <=> 2-Phospho-D-glycerate + ADP + H+ in the cytosol. ATP:(R)-glycerate 2-phosphotransferase (EC 2.7.1.-, 2.7.1.165, 2.7.1.31), encoded by tni:TVNIR_3182.
- Ribose 1-phosphate <=> alpha-D-Ribose 5-phosphate in the cytosol. Phosphoglucomutase (EC 5.4.2.2, 5.4.2.7), encoded by scou:SCORR_v1c07590 or hcb:HCBAA847_0326.
- D-Xylulose5-phosphate + alpha-D-Ribose 5-phosphate <=> Sedoheptulose7-phosphate + Glyceraldehyde3-phosphate in the cytosol. Transketolase (EC 2.2.1.1), encoded by hcb:HCBAA847_1167 or hcb:HCBAA847_0017 or hcb:HCBAA847_1233 or hcp:HCN_0757 or hcb:HCBAA847_0018 or hcb:HCBAA847_1234.
- D-Xylulose5-phosphate + D-Erythrose4-phosphate <=> 6-O-phosphonato-beta-D-fructofuranose + Glyceraldehyde3-phosphate in the cytosol. D-Fructose 6-phosphate:D-glyceraldehyde-3-phosphate glycolaldehyde transferase (EC 2.2.1.1), encoded by hcb:HCBAA847_1167 or hcb:HCBAA847_0017 or hcb:HCBAA847_1233 or hcp:HCN_0757 or hcb:HCBAA847_0018 or hcb:HCBAA847_1234.
- deoxyribose-5-phosphate <=> Acetaldehyde + Glyceraldehyde3-phosphate in the cytosol. 2-Deoxy-D-Ribose-5-Phosphate Acetaldehyde-Lyase (D-Glyceraldehyde-3-Phosphate-Forming) (EC 4.1.2.4), encoded by tid:Thein_0176.
- Glyceraldehyde3-phosphate + Sedoheptulose7-phosphate <=> D-fructose-6-phosphate + D-Erythrose4-phosphate in the cytosol. Sedoheptulose-7-Phosphate:D-Glyceraldehyde-3-Phosphate Glyceronetransferase (EC 2.2.1.2), no gene assigned.
- ribose-5-phosphate <=> D-Ribulose5-phosphate in the cytosol. 5-phosphoribose isomerase (EC 5.3.1.6), encoded by hcb:HCBAA847_0721 or pcay:FRD00_24375.
- D-Ribulose5-phosphate <=> D-Xylulose5-phosphate in the cytosol. Erythrose-4-Phosphate Epimerase (EC 5.1.3.1), encoded by hcp:HCN_0425.
- ALPHA-D-GLUCOSE + Q <=> Gluconolactone + QH2 in the cytosol. D-glucose:ubiquinone oxidoreductase (EC 1.1.5.2), encoded by add:HUW48_02285.

Genes: hcb:HCBAA847_1360, tni:TVNIR_3182, scou:SCORR_v1c07590, hcb:HCBAA847_0326, hcb:HCBAA847_0721, pcay:FRD00_24375, hcb:HCBAA847_1167, hcb:HCBAA847_0017, hcb:HCBAA847_1233, hcp:HCN_0757, hcb:HCBAA847_0018, hcb:HCBAA847_1234, add:HUW48_02285, hcp:HCN_0425, tid:Thein_0176